Model Exported from COBRA Toolbox (emilpaulitz/PCM): Oxidative phosphate pentose cycle
Organism: an organism or community that the file does not name
22 reactions and 10 genes.

reaction | equation | compartment | EC | gene rule | PMID
R01056: D-ribose-5-phosphate aldose-ketose-isomerase | D-Ribose 5-phosphate + 0.000129957 prot_G00727 -> Ribulose 5-phosphate | chloroplast | 5.3.1.6 | ATTsu_0_3G13950 | -
R01056_REV: D-ribose-5-phosphate aldose-ketose-isomerase (reversible) | Ribulose 5-phosphate + 0.00196447 prot_G00727 -> D-Ribose 5-phosphate | chloroplast | 5.3.1.6 | ATTsu_0_3G13950 | -
R06863_REV_EXP_1: D-sedoheptulose-7-phosphate:thiamin diphosphate glycolaldehydetransferase (reversible) | D-Ribose 5-phosphate + alpha,beta-Dihydroxyethyl-TPP + 0.173234 prot_G00593 -> ThPP, Thiamine pyrophosphate + 2 H+, proton + Sedoheptulose 7-phosphate | chloroplast | 2.2.1.1 | ATTsu_0_2G44480 | -
R06861_EXP_1: D-xylulose-5-phosphate:thiamin diphosphate glycolaldehydetransferase; | ThPP, Thiamine pyrophosphate + 2 H+, proton + Xylulose 5-phosphate + 0.173234 prot_G00593 -> Glyceraldehyde 3-phosphate + alpha,beta-Dihydroxyethyl-TPP | chloroplast | 2.2.1.1 | ATTsu_0_2G44480 | -
R06861_REV_EXP_1: D-xylulose-5-phosphate:thiamin diphosphate glycolaldehydetransferase; (reversible) | Glyceraldehyde 3-phosphate + alpha,beta-Dihydroxyethyl-TPP + 0.173234 prot_G00593 -> ThPP, Thiamine pyrophosphate + 2 H+, proton + Xylulose 5-phosphate | chloroplast | 2.2.1.1 | ATTsu_0_2G44480 | -
R06861_EXP_2: D-xylulose-5-phosphate:thiamin diphosphate glycolaldehydetransferase; | ThPP, Thiamine pyrophosphate + 2 H+, proton + Xylulose 5-phosphate + 0.173354 prot_G00820 -> Glyceraldehyde 3-phosphate + alpha,beta-Dihydroxyethyl-TPP | chloroplast | 2.2.1.1 | ATTsu_0_3G55980 | -
R06861_REV_EXP_2: D-xylulose-5-phosphate:thiamin diphosphate glycolaldehydetransferase; (reversible) | Glyceraldehyde 3-phosphate + alpha,beta-Dihydroxyethyl-TPP + 0.173354 prot_G00820 -> ThPP, Thiamine pyrophosphate + 2 H+, proton + Xylulose 5-phosphate | chloroplast | 2.2.1.1 | ATTsu_0_3G55980 | -
R06863_EXP_1: D-sedoheptulose-7-phosphate:thiamin diphosphate glycolaldehydetransferase | ThPP, Thiamine pyrophosphate + 2 H+, proton + Sedoheptulose 7-phosphate + 0.173234 prot_G00593 -> D-Ribose 5-phosphate + alpha,beta-Dihydroxyethyl-TPP | chloroplast | 2.2.1.1 | ATTsu_0_2G44480 | -
R06863_REV_EXP_2: D-sedoheptulose-7-phosphate:thiamin diphosphate glycolaldehydetransferase (reversible) | D-Ribose 5-phosphate + alpha,beta-Dihydroxyethyl-TPP + 0.173354 prot_G00820 -> ThPP, Thiamine pyrophosphate + 2 H+, proton + Sedoheptulose 7-phosphate | chloroplast | 2.2.1.1 | ATTsu_0_3G55980 | -
R06863_EXP_2: D-sedoheptulose-7-phosphate:thiamin diphosphate glycolaldehydetransferase | ThPP, Thiamine pyrophosphate + 2 H+, proton + Sedoheptulose 7-phosphate + 0.173354 prot_G00820 -> D-Ribose 5-phosphate + alpha,beta-Dihydroxyethyl-TPP | chloroplast | 2.2.1.1 | ATTsu_0_3G55980 | -
R02739_REV: alpha-D-Glucose 6-phosphate ketol-isomerase (reversible) | 2 H+, proton + beta-D-glucose 6-phosphate + 0.0348543 prot_G01162 -> alpha-D-Glucose 6-phosphate | chloroplast | 5.3.1.9, 5.1.3.15 | ATTsu_0_4G31750 | -
R02739: alpha-D-Glucose 6-phosphate ketol-isomerase | alpha-D-Glucose 6-phosphate + 0.00797179 prot_G01162 -> 2 H+, proton + beta-D-glucose 6-phosphate | chloroplast | 5.3.1.9, 5.1.3.15 | ATTsu_0_4G31750 | -
R08575: sedoheptulose-7-phosphate:D-glyceraldehyde-3-phosphate glyceronetransferase | 2 H+, proton + Glyceraldehyde 3-phosphate + Sedoheptulose 7-phosphate + 0.849979 prot_G01480 -> D-Fructose 6-phosphate + Erythrose 4-phosphate | chloroplast | 2.2.1.2 | ATTsu_0_5G21260 | -
R02740_REV: alpha-D-Glucose 6-phosphate ketol-isomerase (reversible) | D-Fructose 6-phosphate + 0.0239154 prot_G01162 -> alpha-D-Glucose 6-phosphate | chloroplast | 5.3.1.9 | ATTsu_0_4G31750 | -
R02740: alpha-D-Glucose 6-phosphate ketol-isomerase | alpha-D-Glucose 6-phosphate + 0.00466817 prot_G01162 -> D-Fructose 6-phosphate | chloroplast | 5.3.1.9 | ATTsu_0_4G31750 | -
R08575_REV: sedoheptulose-7-phosphate:D-glyceraldehyde-3-phosphate glyceronetransferase (reversible) | D-Fructose 6-phosphate + Erythrose 4-phosphate + 0.495503 prot_G01480 -> 2 H+, proton + Glyceraldehyde 3-phosphate + Sedoheptulose 7-phosphate | chloroplast | 2.2.1.2 | ATTsu_0_5G21260 | -
R02736_EXP_1: beta-D-glucose-6-phosphate:NADP+ 1-oxoreductase | NADP+ + beta-D-glucose 6-phosphate + 0.00204677 prot_G00210 -> NADPH + H+, proton + Glucono-delta-lactone-6-phosphate | chloroplast | 1.1.1.49 | ATTsu_0_1G18230 | -
R02736_EXP_2: beta-D-glucose-6-phosphate:NADP+ 1-oxoreductase | NADP+ + beta-D-glucose 6-phosphate + 0.00196267 prot_G00406 -> NADPH + H+, proton + Glucono-delta-lactone-6-phosphate | chloroplast | 1.1.1.49 | ATTsu_0_1G32490 | -
R02736_EXP_3: beta-D-glucose-6-phosphate:NADP+ 1-oxoreductase | NADP+ + beta-D-glucose 6-phosphate + 0.00195719 prot_G01263 -> NADPH + H+, proton + Glucono-delta-lactone-6-phosphate | chloroplast | 1.1.1.49 | ATTsu_0_5G20970 | -
R02736_EXP_4: beta-D-glucose-6-phosphate:NADP+ 1-oxoreductase | NADP+ + beta-D-glucose 6-phosphate + 0.00191003 prot_G01427 -> NADPH + H+, proton + Glucono-delta-lactone-6-phosphate | chloroplast | 1.1.1.49 | ATTsu_0_5G36170 | -
R01529_REV: D-Ribulose-5-phosphate 3-epimerase (reversible) | Xylulose 5-phosphate + 0.000975235 prot_G01303 -> Ribulose 5-phosphate | chloroplast | 5.1.3.1 | ATTsu_0_5G60160 | -
R01529: D-Ribulose-5-phosphate 3-epimerase | Ribulose 5-phosphate + 0.000975235 prot_G01303 -> Xylulose 5-phosphate | chloroplast | 5.1.3.1 | ATTsu_0_5G60160 | -

Genes: ATTsu_0_3G13950, ATTsu_0_5G60160, ATTsu_0_1G18230, ATTsu_0_1G32490, ATTsu_0_5G20970, ATTsu_0_5G36170, ATTsu_0_4G31750, ATTsu_0_2G44480, ATTsu_0_3G55980, ATTsu_0_5G21260